One subsystem of AGORA2 Enterococcus faecalis HEF39, a genome-scale metabolic model of Enterococcus faecalis HEF39, version 2.01: 6 reactions and 7 genes.

1. Alkaline Phosphatase (Fostamatinib)
   O2 + R788 (Fostamatinib) -> CO2 + H+ + phosphate + R406  (cytosol)
   Genes: 1157368.3.2520.peg

2. Chloramphenicol Microbiota nitroreduction
   Chloramphenicol + H+ + NADPH <-> H2O + NADP+ + Nitrosochloramphenicol  (cytosol)
   Genes: 1157368.3.364.peg

3. Clonazepam Microbiota nitroreduction
   Clonazepam + 3 H+ + 3 NADPH <-> 7-Aminoclonazepam + 2 H2O + 3 NADP+  (cytosol)
   Genes: 1157368.3.364.peg

4. Cytidine Deaminase (Gemcitabine)
   Gemcitabine + H2O + H+ -> 2,2-Difluorodeoxyuridine + Ammonium  (cytosol)
   Genes: 1157368.3.202.peg

5. Cytosine Deaminase (5-Fluorocytosine)
   5-Fluorocytosine + H2O + H+ -> 5-Fluorouracil + Ammonium  (cytosol)
   Genes: 1157368.3.1021.peg or 1157368.3.1022.peg or 1157368.3.340.peg or 1157368.3.352.peg

6. Nitrazepam Microbiota nitroreduction
   3 H+ + 3 NADPH + Nitrazepam, Benzalin, Neozepam <-> 7-Amino Nitrozepam + 2 H2O + 3 NADP+  (cytosol)
   Genes: 1157368.3.364.peg

Subsystem: Drug metabolism